stachyose degradation in an organism or community that the file does not name
Subsystem of filtered-Reactions.tbl (DriesClose/Validation-PaRMMoSaHN), a genome-scale metabolic model of an organism or community that the file does not name. It holds 8 reactions and 5 genes.

reaction | equation | compartment | EC | gene rule | PMID
rxn00295_c0: UDP-N-acetyl-D-glucosamine 4-epimerase | UDP-N-acetylglucosamine <=> UDP-N-acetyl-D-galactosamine | cytosol | 5.1.3.2 | KDHFCO_11600 | -
rxn00808_c0: ATP:D-galactose 1-phosphotransferase | ATP + Galactose => H+ + ADP + D-Galactose 1-phosphate | cytosol | 2.7.1.6 | KDHFCO_11610 | -
rxn00355_c0: UTP:alpha-D-galactose-1-phosphate uridylyltransferase | UTP + D-Galactose 1-phosphate <=> PPi + UDP-galactose | cytosol | 2.7.7.64, 2.7.7.10 | KDHFCO_08970 | -
rxn00214_c0: UDPglucose 4-epimerase | UDP-glucose <=> UDP-galactose | cytosol | 5.1.3.2 | KDHFCO_11600 | -
rxn00701_c0: UDPglucose:alpha-D-galactose-1-phosphate uridylyltransferase | UDP-glucose + D-Galactose 1-phosphate <=> Glucose-1-phosphate + UDP-galactose | cytosol | 2.7.7.12 | KDHFCO_11605 | -
rxn00213_c0: UTP:alpha-D-glucose-1-phosphate uridylyltransferase | UTP + Glucose-1-phosphate <=> PPi + UDP-glucose | cytosol | 2.7.7.64, 2.7.7.9 | KDHFCO_05835 | -
rxn02138_c0: dTDPglucose 4-epimerase | dTDPglucose <=> dTDP-galactose | cytosol | 5.1.3.2 | KDHFCO_11600 | -
rxn15120_c0: ATP:D-galactose 1-phosphotransferase | ATP + beta D-Galactose => H+ + ADP + D-Galactose 1-phosphate | cytosol | 2.7.1.6 | KDHFCO_11610 | -